One subsystem of Enterobacter-Hormaechei (paromita98/RECONSTRUCTION-OF-GENOME-SCALE-METABOLIC-MODEL), a genome-scale metabolic model of Enterobacter hormaechei: 67 reactions and 4 genes.

- CoA + 3-Oxoadipyl-CoA => Acetyl-CoA + Succinyl-CoA in the cytosol. Succinyl-CoA:acetyl-CoA C-acyltransferase (EC 2.3.1.16), encoded by NZ_CP035385_1_2227437_2228636 or NZ_CP035385_1_3798799_3797633.
- Acetyl-CoA + Propionyl-CoA <=> CoA + 2-Methylacetoacetyl-CoA in the cytosol. acetyl-CoA:propanoyl-CoA 2-C-acetyltransferase (EC 2.3.1.16), encoded by NZ_CP035385_1_2227437_2228636 or NZ_CP035385_1_3798799_3797633.
- Acetyl-CoA + Butyryl-CoA <=> CoA + 3-Oxohexanoyl-CoA in the cytosol. butanoyl-CoA:acetyl-CoA C-butanoyltransferase (EC 2.3.1.16, 2.3.1.9), encoded by NZ_CP035385_1_2227437_2228636 or NZ_CP035385_1_3798799_3797633.
- NAD + (S)-Hydroxyhexanoyl-CoA <=> H+ + NADH + 3-Oxohexanoyl-CoA in the cytosol. (S)-Hydroxyhexanoyl-CoA:NAD+ oxidoreductase (EC 1.1.1.35), encoded by NZ_CP035385_1_3338516_3336381 or NZ_CP035385_1_4609742_4611928.
- Acetyl-CoA + Octanoyl-CoA <=> CoA + 3-Oxodecanoyl-CoA in the cytosol. Octanoyl-CoA:acetyl-CoA C-acyltransferase (EC 2.3.1.16), encoded by NZ_CP035385_1_2227437_2228636 or NZ_CP035385_1_3798799_3797633.
- NAD + (S)-Hydroxydecanoyl-CoA <=> H+ + NADH + 3-Oxodecanoyl-CoA in the cytosol. (S)-Hydroxydecanoyl-CoA:NAD+ oxidoreductase (EC 1.1.1.35), encoded by NZ_CP035385_1_3338516_3336381 or NZ_CP035385_1_4609742_4611928.
- Acetyl-CoA + Myristoyl-CoA <=> CoA + 3-Oxopalmitoyl-CoA in the cytosol. myristoyl-CoA:acetylCoA C-myristoyltransferase (EC 2.3.1.16), encoded by NZ_CP035385_1_2227437_2228636 or NZ_CP035385_1_3798799_3797633.
- NAD + (S)-3-Hydroxyhexadecanoyl-CoA <=> H+ + NADH + 3-Oxopalmitoyl-CoA in the cytosol. (S)-3-Hydroxyhexadecanoyl-CoA:NAD+ oxidoreductase (EC 1.1.1.35), encoded by NZ_CP035385_1_3338516_3336381 or NZ_CP035385_1_4609742_4611928.
- Acetyl-CoA + Decanoyl-CoA <=> CoA + 3-Oxododecanoyl-CoA in the cytosol. Decanoyl-CoA:acetyl-CoA C-acyltransferase (EC 2.3.1.16), encoded by NZ_CP035385_1_2227437_2228636 or NZ_CP035385_1_3798799_3797633.
- NAD + (S)-3-Hydroxydodecanoyl-CoA <=> H+ + NADH + 3-Oxododecanoyl-CoA in the cytosol. (S)-3-Hydroxydodecanoyl-CoA:NAD+ oxidoreductase (EC 1.1.1.35), encoded by NZ_CP035385_1_3338516_3336381 or NZ_CP035385_1_4609742_4611928.
- Acetyl-CoA + Hexanoyl-CoA <=> CoA + 3-Oxooctanoyl-CoA in the cytosol. Hexanoyl-CoA:acetyl-CoA C-acyltransferase (EC 2.3.1.16), encoded by NZ_CP035385_1_2227437_2228636 or NZ_CP035385_1_3798799_3797633.
- NAD + (S)-Hydroxyoctanoyl-CoA <=> H+ + NADH + 3-Oxooctanoyl-CoA in the cytosol. (S)-Hydroxyoctanoyl-CoA:NAD+ oxidoreductase (EC 1.1.1.35), encoded by NZ_CP035385_1_3338516_3336381 or NZ_CP035385_1_4609742_4611928.
- CoA + Benzoyl acetyl-CoA <=> H+ + Acetyl-CoA + Benzoyl-CoA in the cytosol. rxn03796 (EC 2.3.1.16), encoded by NZ_CP035385_1_2227437_2228636 or NZ_CP035385_1_3798799_3797633.
- Acetyl-CoA + Acyl-CoA <=> CoA + 3-Oxoacyl-CoA in the cytosol. Acyl-CoA:acetyl-CoA C-acyltransferase (EC 2.3.1.16), encoded by NZ_CP035385_1_2227437_2228636 or NZ_CP035385_1_3798799_3797633.
- NAD + (S)-3-Hydroxyacyl-CoA <=> H+ + NADH + 3-Oxoacyl-CoA in the cytosol. (3S)-3-Hydroxyacyl-CoA:NAD+ oxidoreductase (EC 1.1.1.35), encoded by NZ_CP035385_1_3338516_3336381 or NZ_CP035385_1_4609742_4611928.
- Acetyl-CoA + Lauroyl-CoA <=> CoA + 3-Oxotetradecanoyl-CoA in the cytosol. Lauroyl-CoA:acetyl-CoA C-acyltransferase (EC 2.3.1.16), encoded by NZ_CP035385_1_2227437_2228636 or NZ_CP035385_1_3798799_3797633.
- H+ + NADH + 3-Oxotetradecanoyl-CoA => NAD + (S)-3-Hydroxytetradecanoyl-CoA in the cytosol. (S)-3-Hydroxytetradecanoyl-CoA:NAD+ oxidoreductase (EC 1.1.1.35), encoded by NZ_CP035385_1_3338516_3336381 or NZ_CP035385_1_4609742_4611928.
- (S)-3-Hydroxytetradecanoyl-CoA <=> H2O + (2E)-Tetradecenoyl-CoA in the cytosol. (S)-3-Hydroxytetradecanoyl-CoA hydro-lyase (EC 4.2.1.17), encoded by NZ_CP035385_1_3338516_3336381 or NZ_CP035385_1_4609742_4611928.
- Acetyl-CoA + OPC6-CoA <=> CoA + 3-Oxo-OPC8-CoA in the cytosol. rxn07681 (EC 2.3.1.16), encoded by NZ_CP035385_1_2227437_2228636 or NZ_CP035385_1_3798799_3797633.
- NAD + 3-Hydroxy-OPC8-CoA <=> H+ + NADH + 3-Oxo-OPC8-CoA in the cytosol. rxn07680 (EC 1.1.1.35), encoded by NZ_CP035385_1_3338516_3336381 or NZ_CP035385_1_4609742_4611928.
- Acetyl-CoA + OPC4-CoA <=> CoA + 3-Oxo-OPC6-CoA in the cytosol. rxn07685 (EC 2.3.1.16), encoded by NZ_CP035385_1_2227437_2228636 or NZ_CP035385_1_3798799_3797633.
- NAD + 3-Hydroxy-OPC6-CoA <=> H+ + NADH + 3-Oxo-OPC6-CoA in the cytosol. rxn07684 (EC 1.1.1.35), encoded by NZ_CP035385_1_3338516_3336381 or NZ_CP035385_1_4609742_4611928.
- Acetyl-CoA + (+)-7-Isojasmonic acid CoA <=> CoA + 3-Oxo-OPC4-CoA in the cytosol. rxn07689 (EC 2.3.1.16), encoded by NZ_CP035385_1_2227437_2228636 or NZ_CP035385_1_3798799_3797633.
- NAD + 3-Hydroxy-OPC4-CoA <=> H+ + NADH + 3-Oxo-OPC4-CoA in the cytosol. rxn07688 (EC 1.1.1.35), encoded by NZ_CP035385_1_3338516_3336381 or NZ_CP035385_1_4609742_4611928.
- Acetyl-CoA + (4Z,7Z,10Z,13Z,16Z,19Z)-Docosahexaenoyl-CoA <=> CoA + (6Z,9Z,12Z,15Z,18Z,21Z)-3-Oxotetracosahexa-6,9,12,15,18,21-enoyl-CoA in the cytosol. rxn07727 (EC 2.3.1.16), encoded by NZ_CP035385_1_2227437_2228636 or NZ_CP035385_1_3798799_3797633.
- Acetyl-CoA + (4Z,7Z,10Z,13Z,16Z)-Docosapentaenoyl-CoA <=> CoA + (6Z,9Z,12Z,15Z,18Z)-3-Oxotetracosapenta-6,9,12,15,18-enoyl-CoA in the cytosol. rxn07743 (EC 2.3.1.16), encoded by NZ_CP035385_1_2227437_2228636 or NZ_CP035385_1_3798799_3797633.
- CoA + 7-Methyl-3-oxo-6-octenoyl-CoA <=> Acetyl-CoA + 5-Methylhex-4-enoyl-CoA in the cytosol. 7-methyl-3-oxo-6-octenoyl-CoA:acetyl-CoA C-acyltransferase (EC 2.3.1.16), encoded by NZ_CP035385_1_2227437_2228636 or NZ_CP035385_1_3798799_3797633.
- CoA + 5-Methyl-3-oxo-4-hexenoyl-CoA <=> H+ + Acetyl-CoA + Dimethylacryloyl-CoA in the cytosol. 3-methylcrotonyl-CoA:acetyl-CoA C-acyltransferase (EC 2.3.1.16), encoded by NZ_CP035385_1_2227437_2228636 or NZ_CP035385_1_3798799_3797633.
- 3-Hydroxyisovaleryl-CoA <=> H2O + H+ + Dimethylacryloyl-CoA in the cytosol. 3-Hydroxyisopentyl-CoA hydro-lyase (EC 4.2.1.17), encoded by NZ_CP035385_1_3338516_3336381 or NZ_CP035385_1_4609742_4611928.
- NAD + (S)-3-Hydroxybutyryl-CoA <=> H+ + NADH + Acetoacetyl-CoA in the cytosol. (S)-3-Hydroxybutanoyl-CoA:NAD+ oxidoreductase (EC 1.1.1.35), encoded by NZ_CP035385_1_3338516_3336381 or NZ_CP035385_1_4609742_4611928.
- 3-Hydroxypropanoyl-CoA <=> H2O + Acrylyl-CoA in the cytosol. 3-Hydroxypropionyl-CoA hydro-lyase (EC 4.2.1.17), encoded by NZ_CP035385_1_3338516_3336381 or NZ_CP035385_1_4609742_4611928.
- (S)-3-Hydroxybutyryl-CoA <=> (R)-3-Hydroxybutanoyl-CoA in the cytosol. (S)-3-Hydroxybutanoyl-CoA 3-epimerase (EC 5.1.2.3), encoded by NZ_CP035385_1_3338516_3336381 or NZ_CP035385_1_4609742_4611928.
- (3Z)-Dodecenoyl-CoA <=> H+ + (2E)-Dodecenoyl-CoA in the cytosol. 3-cis-Dodecenoyl-CoA delta3-cis-delta2-trans-isomerase (EC 5.3.3.8), encoded by NZ_CP035385_1_3338516_3336381 or NZ_CP035385_1_4609742_4611928.
- (S)-3-Hydroxydodecanoyl-CoA <=> H2O + (2E)-Dodecenoyl-CoA in the cytosol. (S)-3-Hydroxydodecanoyl-CoA hydro-lyase (EC 4.2.1.17), encoded by NZ_CP035385_1_3338516_3336381 or NZ_CP035385_1_4609742_4611928.
- 2-methyl-3-hydroxy-butyryl-CoA <=> H2O + Tiglyl-CoA in the cytosol. (2S,3S)-3-Hydroxy-2-methylbutanoyl-CoA hydro-liase (EC 4.2.1.17), encoded by NZ_CP035385_1_3338516_3336381 or NZ_CP035385_1_4609742_4611928.
- H2O + H+ + Tiglyl-CoA <=> 3-Hydroxy-2-methyl-butyryl-CoA in the cytosol. Enoyl-CoA-hydratase-1 (EC 4.2.1.17), encoded by NZ_CP035385_1_3338516_3336381 or NZ_CP035385_1_4609742_4611928.
- H2O + Methacrylyl-CoA <=> (S)-3-Hydroxyisobutyryl-CoA in the cytosol. (S)-3-Hydroxyisobutyryl-CoA hydro-lyase (EC 4.2.1.17), encoded by NZ_CP035385_1_3338516_3336381 or NZ_CP035385_1_4609742_4611928.
- (S)-3-Hydroxyhexadecanoyl-CoA <=> H2O + (2E)-Hexadecenoyl-CoA in the cytosol. (S)-3-Hydroxyhexadecanoyl-CoA hydro-lyase (EC 4.2.1.17), encoded by NZ_CP035385_1_3338516_3336381 or NZ_CP035385_1_4609742_4611928.
- (S)-Hydroxydecanoyl-CoA <=> H2O + (2E)-Decenoyl-CoA in the cytosol. (S)-Hydroxydecanoyl-CoA hydro-lyase (EC 4.2.1.17), encoded by NZ_CP035385_1_3338516_3336381 or NZ_CP035385_1_4609742_4611928.
- (S)-Hydroxyoctanoyl-CoA <=> H2O + (2E)-Octenoyl-CoA in the cytosol. (S)-Hydroxyoctanoyl-CoA hydro-lyase (EC 4.2.1.17), encoded by NZ_CP035385_1_3338516_3336381 or NZ_CP035385_1_4609742_4611928.
- (S)-Hydroxyhexanoyl-CoA <=> H2O + (2E)-Hexenoyl-CoA in the cytosol. (S)-Hydroxyhexanoyl-CoA hydro-lyase (EC 4.2.1.17), encoded by NZ_CP035385_1_3338516_3336381 or NZ_CP035385_1_4609742_4611928.
- cis,cis-3,6-Dodecadienoyl-CoA <=> trans,cis-Lauro-2,6-dienoyl-CoA in the cytosol. cis,cis-3,6-Dodecadienoyl-CoA delta3-cis-delta2-trans-isomerase (EC 5.3.3.8), encoded by NZ_CP035385_1_3338516_3336381 or NZ_CP035385_1_4609742_4611928.
- NAD + 3alpha,7alpha,24-Trihydroxy-5beta-cholestanoyl-CoA <=> H+ + NADH + 3alpha,7alpha-Dihydroxy-5beta-24-oxocholestanoyl-CoA in the cytosol. 3alpha,7alpha,24-trihydroxy-5beta-cholestanoyl-CoA:NAD+ oxidoreductase (EC 1.1.1.35), encoded by NZ_CP035385_1_3338516_3336381 or NZ_CP035385_1_4609742_4611928.
- CoA + 3alpha,7alpha-Dihydroxy-5beta-24-oxocholestanoyl-CoA => Propionyl-CoA + Chenodeoxyglycocholoyl-CoA in the cytosol. acetyl-CoA C-acyltransferase, putative / 3-ketoacyl-CoA thiolase, putative (EC 2.3.1.16), encoded by NZ_CP035385_1_2227437_2228636 or NZ_CP035385_1_3798799_3797633.
- NAD + 3alpha,7alpha,12alpha,24-Tetrahydroxy-5beta-cholestanoyl-CoA <=> H+ + NADH + 3alpha,7alpha,12alpha-Trihydroxy-5beta-24-oxocholestanoyl-CoA in the cytosol. 3alpha,7alpha,12alpha,24-tetrahydroxy-5beta-cholestanoyl-CoA:NAD+ oxidoreductase (EC 1.1.1.35), encoded by NZ_CP035385_1_3338516_3336381 or NZ_CP035385_1_4609742_4611928.
- NAD + (24R,25R)-3alpha,7alpha,12alpha,24-Tetrahydroxy-5beta-cholestan-26- oyl-CoA <=> H+ + NADH + 3alpha,7alpha,12alpha-Trihydroxy-5beta-24-oxocholestanoyl-CoA in the cytosol. 3alpha,7alpha,12alpha,24-tetrahydroxy-5beta-cholestanoyl-CoA:NAD+ oxidoreductase (EC 1.1.1.35), encoded by NZ_CP035385_1_3338516_3336381 or NZ_CP035385_1_4609742_4611928.
- NAD + (Hydroxymethylphenyl)succinyl-CoA <=> H+ + NADH + Benzoylsuccinyl-CoA in the cytosol. (3S)-3-Hydroxyacyl-CoA:NAD+ oxidoreductase (EC 1.1.1.35), encoded by NZ_CP035385_1_3338516_3336381 or NZ_CP035385_1_4609742_4611928.
- H2O + cis-2-Methyl-5-isopropylhexa-2,5-dienoyl-CoA <=> 3-Hydroxy-2,6-dimethyl-5-methylene-heptanoyl-CoA in the cytosol. cis-2-Methyl-5-isopropylhexa-2,5-dienoyl-CoA hydro-lyase (EC 4.2.1.17), encoded by NZ_CP035385_1_3338516_3336381 or NZ_CP035385_1_4609742_4611928.
- H2O + trans-2-Methyl-5-isopropylhexa-2,5-dienoyl-CoA <=> 3-Hydroxy-2,6-dimethyl-5-methylene-heptanoyl-CoA in the cytosol. trans-2-Methyl-5-isopropylhexa-2,5-dienoyl-CoA hydro-lyase (EC 4.2.1.17), encoded by NZ_CP035385_1_3338516_3336381 or NZ_CP035385_1_4609742_4611928.
- H+ + NADH + 3-Oxoadipyl-CoA => NAD + (3S)-3-Hydroxyadipyl-CoA in the cytosol. (S)-3-hydroxyacyl-CoA:NAD+ oxidoreductase (EC 1.1.1.35), encoded by NZ_CP035385_1_3338516_3336381 or NZ_CP035385_1_4609742_4611928.
- H2O + 5-Carboxy-2-pentenoyl-CoA <=> H+ + (3S)-3-Hydroxyadipyl-CoA in the cytosol. (3S)-3-hydroxyacyl-CoA hydro-lyase (EC 4.2.1.17), encoded by NZ_CP035385_1_3338516_3336381 or NZ_CP035385_1_4609742_4611928.
- (S)-3-Hydroxyacyl-CoA <=> H2O + trans-2-Enoyl-CoA in the cytosol. (3S)-3-Hydroxyacyl-CoA hydro-lyase (EC 4.2.1.17), encoded by NZ_CP035385_1_3338516_3336381 or NZ_CP035385_1_4609742_4611928.
- (R)-3-Hydroxyacyl-CoA <=> H2O + cis-2,3-Dehydroacyl-CoA in the cytosol. (3R)-3-Hydroxyacyl-CoA hydro-lyase (EC 4.2.1.17), encoded by NZ_CP035385_1_3338516_3336381 or NZ_CP035385_1_4609742_4611928.
- (S)-3-Hydroxycapryloyl-CoA <=> (R)-3-Hydroxycapryloyl-CoA in the cytosol. (S)-3-Hydroxycapryloyl-CoA 3-epimerase (EC 5.1.2.3), encoded by NZ_CP035385_1_3338516_3336381 or NZ_CP035385_1_4609742_4611928.
- 3-Hydroxy-OPC8-CoA <=> H2O + trans-2-Enoyl-OPC8-CoA in the cytosol. rxn07679 (EC 4.2.1.17), encoded by NZ_CP035385_1_3338516_3336381 or NZ_CP035385_1_4609742_4611928.
- 3-Hydroxy-OPC6-CoA <=> H2O + trans-2-Enoyl-OPC6-CoA in the cytosol. rxn07683 (EC 4.2.1.17), encoded by NZ_CP035385_1_3338516_3336381 or NZ_CP035385_1_4609742_4611928.
- 3-Hydroxy-OPC4-CoA <=> H2O + trans-2-Enoyl-OPC4-CoA in the cytosol. rxn07687 (EC 4.2.1.17), encoded by NZ_CP035385_1_3338516_3336381 or NZ_CP035385_1_4609742_4611928.
- H2O + (2E)-5-Methylhexa-2,4-dienoyl-CoA <=> 3-Hydroxy-5-methylhex-4-enoyl-CoA in the cytosol. 3-hydroxy-5-methylhex-4-enoyl-CoA hydro-lyase (EC 4.2.1.17), encoded by NZ_CP035385_1_3338516_3336381 or NZ_CP035385_1_4609742_4611928.
- NAD + 3-Hydroxy-5-methylhex-4-enoyl-CoA <=> H+ + NADH + 5-Methyl-3-oxo-4-hexenoyl-CoA in the cytosol. 3-hydroxy-5-methylhex-4-enoyl-CoA:NAD+ oxidoreductase (EC 1.1.1.35), encoded by NZ_CP035385_1_3338516_3336381 or NZ_CP035385_1_4609742_4611928.
- (S)-3-Hydroxyoctadecanoyl-CoA <=> H2O + (2E)-Octadecenoyl-CoA in the cytosol. 3-hydroxyacyl-CoA dehydratase (3-hydroxyoctadecanoyl-CoA) (EC 4.2.1.17), encoded by NZ_CP035385_1_3338516_3336381 or NZ_CP035385_1_4609742_4611928.
- NAD + (S)-3-Hydroxyoctadecanoyl-CoA => H+ + NADH + 3-Oxostearoyl-CoA in the cytosol. 3-hydroxyacyl-CoA dehydrogenase (3-oxooctadecanoyl-CoA) (EC 1.1.1.35), encoded by NZ_CP035385_1_3338516_3336381 or NZ_CP035385_1_4609742_4611928.
- CoA + 3-Oxostearoyl-CoA => H+ + Acetyl-CoA + Palmitoyl-CoA in the cytosol. 3-ketoacyl-CoA thiolase (EC 2.3.1.16), encoded by NZ_CP035385_1_2227437_2228636 or NZ_CP035385_1_3798799_3797633.
- Hexadecenoyl-CoA => H+ + (2E)-Hexadecenoyl-CoA in the cytosol. hexadecenoyl-coa cis-trans isomerization (EC 5.3.3.8), encoded by NZ_CP035385_1_3338516_3336381 or NZ_CP035385_1_4609742_4611928.
- Octadecenoyl-CoA => (2E)-Octadecenoyl-CoA in the cytosol. Octadecenoyl-coa cis-trans isomerization (EC 5.3.3.8), encoded by NZ_CP035385_1_3338516_3336381 or NZ_CP035385_1_4609742_4611928.
- Tetradecenoyl-CoA => H+ + (2E)-Tetradecenoyl-CoA in the cytosol. tetradecenoyl-coa cis-trans isomerization (EC 5.3.3.8), encoded by NZ_CP035385_1_3338516_3336381 or NZ_CP035385_1_4609742_4611928.
- H2O + H+ + Methacrylyl-CoA <=> 3-Hydroxyisobutyryl-CoA in the cytosol. Enoyl-CoA hydratase (EC 4.2.1.17), encoded by NZ_CP035385_1_3338516_3336381 or NZ_CP035385_1_4609742_4611928.
- NAD + (2R)-3-hydroxy-2-methylpropanoate <=> H+ + NADH + (2S)-2-methyl-3-oxopropanoate in the cytosol. 3-Hydroxy-2-methylpropanoate:NAD+ oxidoreductase (EC 1.1.1.35), encoded by NZ_CP035385_1_3338516_3336381 or NZ_CP035385_1_4609742_4611928.

Subsystem: fatty acid beta-oxidation I